universal_model_io (krotlkpt/D_glgC_FBA): Cofactor biosynthesis: Vitamin B12
Organism: an organism or community that the file does not name
9 reactions.
The model file names no subsystems; reactions are grouped by the subsystem or pathway that their identifiers have in BiGG, VMH, KEGG or MetaCyc, so a group may be only a fragment of its pathway.

reaction | equation | compartment | EC | gene rule | PMID
R05219: Precorrin 5 <=> Precorrin 6X | S-Adenosyl-L-methionine + H2O + Precorrin 5 -> Acetate + S-Adenosyl-L-homocysteine + H+ + Precorrin 6A | cytosol | 2.1.1.152 | - | -
PC6YM_1: Precorrin-6B  methyltransferase | 2 S-Adenosyl-L-methionine + Precorrin 6B -> 2 S-Adenosyl-L-homocysteine + CO2 + 3 H+ + Precorrin 8 | cytosol | - | - | -
PC8XM: Precorrin-8X methylmutase | H+ + Precorrin 8 -> Hydrogenobyrinate | cytosol | 5.4.99.61 | - | -
HGYDAS: Hydrogenobyrinic acid a,c-diamide synthase | 2 ATP C10H12N5O13P3 + 2 L-Glutamine + 2 H2O + Hydrogenobyrinate -> 2 ADP C10H12N5O10P2 + 2 L-Glutamate + 2 H+ + Hydrogenobyrinate a,c diamide + 2 Phosphate | cytosol | - | - | -
COCHL_1: Cobaltochelatase | ATP C10H12N5O13P3 + Co2+ + H2O + Hydrogenobyrinate a,c diamide -> ADP C10H12N5O10P2 + Cob(II)yrinate a,c diamide + 3 H+ + Phosphate | cytosol | - | - | -
SHS1: Siroheme synthsis | 2 S-Adenosyl-L-methionine + Fe2+ + NAD+ + Uroporphyrinogen III -> 2 S-Adenosyl-L-homocysteine + 5 H+ + NADH + Siroheme C42H36FeN4O16 | cytosol | - | - | -
PRE3BS: Precorrin-3B synthase | H+ + NADH + O2 + Precorrin 3 A -> H2O + NAD+ + Precorrin 3B | cytosol | - | - | -
PC17M_1: Precorrin-3B  methyltransferase | S-Adenosyl-L-methionine + Precorrin 3B -> S-Adenosyl-L-homocysteine + 2 H+ + Precorrin 4 | cytosol | - | - | -
PC6AR_1: Precorrin-6A reductase | NADP+ + Precorrin 6B -> 2 H+ + NADPH + Precorrin 6A | cytosol | - | - | -